Glyoxylate and dicarboxylate metabolism - Klebsiella michiganensis HKOPL1
KEGG pathway koy00630
Organism: Klebsiella michiganensis HKOPL1 (Prokaryotes > Bacteria > Enterobacteria > Klebsiella)
The steps and any description are KEGG's general ones. This genome's genes are matched to them by orthology.
Class: Metabolism > Carbohydrate metabolism

Glyoxylate cycle (module M00012, partly present)
(1) Acetyl-CoA + Oxaloacetate <=> Citrate. Citrate + CoA <=> Acetyl-CoA + H2O + Oxaloacetate (R00351, EC 2.3.3.1). Catalysed by citrate synthase: J415_12325, J415_22965.
(2) Citrate <=> cis-Aconitate. Citrate <=> cis-Aconitate + H2O (R01325, EC 4.2.1.3). Catalysed by aconitate hydratase 2 / 2-methylisocitrate dehydratase: J415_26635; aconitate hydratase A / 2-methylisocitrate dehydratase: J415_19205.
(3) cis-Aconitate <=> Isocitrate. Isocitrate <=> cis-Aconitate + H2O (R01900, EC 4.2.1.3). Catalysed by aconitate hydratase 2 / 2-methylisocitrate dehydratase: J415_26635; aconitate hydratase A / 2-methylisocitrate dehydratase: J415_19205.
(4) Isocitrate => Glyoxylate. Isocitrate <=> Succinate + Glyoxylate (R00479, EC 4.1.3.1). Catalysed by isocitrate/methylisocitrate lyase: J415_01700.
(5) Acetyl-CoA + Glyoxylate <=> (S)-Malate. (S)-Malate + CoA <=> Acetyl-CoA + H2O + Glyoxylate (R00472, EC 2.3.3.9). Catalysed by malate synthase: J415_01705.
(6) (S)-Malate <=> Oxaloacetate. Reaction R00342. No gene is listed for this step.

Further reactions
  Acetyl-CoA => Acetoacetyl-CoA. 2 Acetyl-CoA <=> CoA + Acetoacetyl-CoA (R00238, EC 2.3.1.9). Catalysed by acetyl-CoA C-acetyltransferase: J415_07590, J415_07685, J415_07900.
  (R)-Methylmalonyl-CoA <=> Succinyl-CoA (R00833, EC 5.4.99.2). Catalysed by methylmalonyl-CoA mutase: J415_07240.
  2-Phosphoglycolate => Glycolate. 2-Phosphoglycolate + H2O <=> Glycolate + Orthophosphate (R01334, EC 3.1.3.18). Catalysed by phosphoglycolate phosphatase: J415_05175.
  Hydrogen peroxide => Oxygen. 2 Hydrogen peroxide <=> Oxygen + 2 H2O (R00009, EC 1.11.1.6). Catalysed by catalase: J415_11420.
  Glyoxylate + L-Glutamate => 2-Oxoglutarate + Glycine. Glycine + 2-Oxoglutarate <=> Glyoxylate + L-Glutamate (R00372, EC 2.6.1.-). Catalysed by 2-aminoadipate transaminase: J415_06935.
  Glyoxylate => Glycine. L-Alanine + Glyoxylate <=> Pyruvate + Glycine (R00369, EC 2.6.1.-). Catalysed by 2-aminoadipate transaminase: J415_06935.
  Glycine => L-Serine. 5,10-Methylenetetrahydrofolate + Glycine + H2O <=> Tetrahydrofolate + L-Serine (R00945, EC 2.1.2.1). Catalysed by glycine hydroxymethyltransferase: glyA (J415_10035).
  Hydroxypyruvate => D-Glycerate. D-Glycerate + NAD+ <=> Hydroxypyruvate + NADH + H+ (R01388, EC 1.1.1.81). Catalysed by glyoxylate/hydroxypyruvate/2-ketogluconate reductase: J415_04195; glyoxylate/hydroxypyruvate reductase: J415_09440, ghrA (J415_20440).
  Hydroxypyruvate => D-Glycerate. D-Glycerate + NADP+ <=> Hydroxypyruvate + NADPH + H+ (R01392, EC 1.1.1.79, 1.1.1.81). Catalysed by glyoxylate/hydroxypyruvate/2-ketogluconate reductase: J415_04195; glyoxylate/hydroxypyruvate reductase: J415_09440, ghrA.
  Glycine => Ammonia. Glycine + Tetrahydrofolate + NAD+ <=> 5,10-Methylenetetrahydrofolate + Ammonia + CO2 + NADH + H+ (R01221, EC 1.4.1.27). Catalysed by glycine cleavage system P protein (glycine dehydrogenase): J415_07305; dihydrolipoyl dehydrogenase: J415_17150, J415_26655; glycine cleavage system T protein (aminomethyltransferase): gcvT (J415_07295); glycine cleavage system H protein: J415_07300.
  L-Glutamate => L-threo-3-Methylaspartate. L-threo-3-Methylaspartate <=> L-Glutamate (R00262, EC 5.4.99.1). Catalysed by methylaspartate mutase sigma subunit: J415_22855; methylaspartate mutase epsilon subunit: J415_22865.
  L-threo-3-Methylaspartate => Mesaconate. L-threo-3-Methylaspartate <=> Mesaconate + Ammonia (R03696, EC 4.3.1.2). Catalysed by methylaspartate ammonia-lyase: J415_22870.
  Formate <=> CO2. Formate + NAD+ <=> H+ + CO2 + NADH (R00519, EC 1.17.1.9). Catalysed by formate dehydrogenase major subunit: J415_02790, J415_02795; formate dehydrogenase iron-sulfur subunit: J415_02800; formate dehydrogenase subunit gamma: J415_02805.
  Glycolaldehyde <=> Glycolate. Glycolaldehyde + NAD+ + H2O <=> Glycolate + NADH + H+ (R01333, EC 1.2.1.21). Catalysed by lactaldehyde dehydrogenase / glycolaldehyde dehydrogenase: J415_18090.
  Glycolate <=> Glyoxylate. Glycolate + NADP+ <=> Glyoxylate + NADPH + H+ (R00465, EC 1.1.1.79). Catalysed by glyoxylate/hydroxypyruvate/2-ketogluconate reductase: J415_04195; glyoxylate/hydroxypyruvate reductase: J415_09440, ghrA.
  L-Glutamate => L-Glutamine. ATP + L-Glutamate + Ammonia <=> ADP + Orthophosphate + L-Glutamine (R00253, EC 6.3.1.2). Catalysed by glutamine synthetase: glnA (J415_02845).
  D-Glycerate <=> 2-Hydroxy-3-oxopropanoate. D-Glycerate + NAD+ <=> 2-Hydroxy-3-oxopropanoate + NADH + H+ (R01745, EC 1.1.1.60). Catalysed by 2-hydroxy-3-oxopropionate reductase: J415_06300.
  D-Glycerate <=> 2-Hydroxy-3-oxopropanoate. D-Glycerate + NADP+ <=> 2-Hydroxy-3-oxopropanoate + NADPH + H+ (R01747, EC 1.1.1.60). Catalysed by 2-hydroxy-3-oxopropionate reductase: J415_06300.
  D-Glycerate => 2-Phospho-D-glycerate. D-Glycerate + ATP <=> 2-Phospho-D-glycerate + ADP (R08572, EC 2.7.1.165). Catalysed by glycerate 2-kinase: J415_06305, J415_07660, J415_08525.
  Acetate => Acetyl-CoA. ATP + Acetate + CoA <=> AMP + Diphosphate + Acetyl-CoA (R00235, EC 6.2.1.1). Catalysed by acetyl-CoA synthetase: J415_01280.
  (R,R)-Tartaric acid <=> Oxaloacetate. (R,R)-Tartaric acid <=> Oxaloacetate + H2O (R00339, EC 4.2.1.32). Catalysed by L(+)-tartrate dehydratase alpha subunit: J415_05795; L(+)-tartrate dehydratase beta subunit: J415_05800.
  4-Hydroxy-2-oxoglutarate <=> Pyruvate + Glyoxylate (R00470, EC 4.1.3.42). Catalysed by 2-dehydro-3-deoxyphosphogluconate aldolase / (4S)-4-hydroxy-2-oxoglutarate aldolase: J415_13775.
  N-Formylderivatives => Formate. N-Formyl-L-glutamate + H2O <=> Formate + L-Glutamate (R00525, EC 3.5.1.68). Catalysed by N-formylglutamate deformylase: J415_25725.
  N-Formylderivatives => Formate. 10-Formyltetrahydrofolate + H2O <=> Formate + Tetrahydrofolate (R00944, EC 3.5.1.10). Catalysed by formyltetrahydrofolate deformylase: purU (J415_14585).
  Ethylene glycol <=> Glycolaldehyde. Ethylene glycol + NAD+ <=> Glycolaldehyde + NADH + H+ (R01781, EC 1.1.1.77). Catalysed by lactaldehyde reductase: J415_08835.
  meso-Tartaric acid <=> 2-Hydroxy-3-oxosuccinate. meso-Tartaric acid + NAD+ <=> 2-Hydroxy-3-oxosuccinate + NADH + H+ (R02545, EC 1.1.1.93). Catalysed by tartrate dehydrogenase/decarboxylase / D-malate dehydrogenase: J415_20630.
  (R,R)-Tartaric acid <=> 2-Hydroxy-3-oxosuccinate. (R,R)-Tartaric acid + NAD+ <=> 2-Hydroxy-3-oxosuccinate + NADH + H+ (R06180, EC 1.1.1.93). Catalysed by tartrate dehydrogenase/decarboxylase / D-malate dehydrogenase: J415_20630.

Modules complete in this genome
  Glycine cleavage system (M00621)
